UBIQUINONE AND OTHER TERPENOID-QUINONE SYNTHESIS in an organism or community that the file does not name
Subsystem of reduced_model_S1 (LewisLabUCSD/iCHO3K), a genome-scale metabolic model of an organism or community that the file does not name. It holds 20 reactions and 7 genes.

1. Sulfide:quinone oxidoreductase, mitochondrial (SQOR2m)
   2 H+ + ubiquinone-10 + reduced glutathione + hydrosulfide → ubiquinol-10 + s-sulfanylglutathione  (mitochondrion)
   Genes: Sqor

2. Sulfide:quinone oxidoreductase, mitochondrial (SQORm)
   ubiquinone-10 + hydrosulfide + hydrogen cyanide → ubiquinol-10 + thiocyanate  (mitochondrion)
   Genes: Sqor

3. 3,4 Hydroxyphenyl lactate formation (34HPLFM), EC 1.1.1.222, 1.1.1.237
   H+ + NADH + 3-(4-hydroxyphenyl)pyruvate → NAD+ + 3 4 hydroxyphenyl lactate c9h9o4  (mitochondrion)
   Genes: Mdh2

4. 4-hydroxycinnamate formation (T4HCINNMFM), EC 4.2.1.-
   3 4 hydroxyphenyl lactate c9h9o4 → h2o + 4-Coumarate  (mitochondrion)

5. p-coumaroyl-CoA formation (COUCOAFm), EC 6.2.1.12
   CoA + atp c10h12n5o13p3 + 4-Coumarate → amp c10h12n5o7p + diphosphate + p coumaroyl coa c30h38n7o18p3s1  (mitochondrion)

6. 4-hydroxybenzoyl-CoA formation (4HBZCOAFm)
   h2o + CoA + NAD+ + p coumaroyl coa c30h38n7o18p3s1 → acetyl-coa + H+ + NADH + 4 hydroxybenoyl coa c28h36n7o18p3s  (mitochondrion)

7. 4-hydroxybenzoate formation (4HBZFm), EC 3.1.2.23
   h2o + 4 hydroxybenoyl coa c28h36n7o18p3s → CoA + H+ + 4-hydroxybenzoate  (mitochondrion)

8. Hydroxybenzoate Decaprenyltransferase (HBZOPT10m), EC 2.5.1.39
   all trans decaprenyl diphosphate + 4-hydroxybenzoate → diphosphate + 3-decaprenyl-4-hydroxybenzoate  (mitochondrion)
   Genes: Coq2

9. Hydroxylation of 3-Decaprenyl-4-hydroxybenzoate (NADH) (3DPHBH1)
   H+ + NADH + o2 + 3-decaprenyl-4-hydroxybenzoate → h2o + NAD+ + 3-decaprenyl-4,5-dihdydroxybenzoate  (mitochondrion)
   Genes: Coq6

10. dihydroxydecaprenylbenzoate methyltransferase (DHDPBMTm)
   s-adenosyl-l-methionine + 3-decaprenyl-4,5-dihdydroxybenzoate → H+ + s-adenosyl-l-homocysteine + 3-decaprenyl-4-hydroxy-5-methoxybenzoate  (mitochondrion)
   Genes: Coq3

11. 3-Decaprenyl-4-hydroxy-5-methoxybenzoate decarboxylation (DPHMBDCm), EC 4.1.1
   H+ + 3-decaprenyl-4-hydroxy-5-methoxybenzoate → co2 + 2-decaprenyl-6-methoxyphenol  (mitochondrion)

12. Ubiquinone biosynthesis monooxgenase COQ6 (COQ6m)
   o2 + 2-decaprenyl-6-methoxyphenol → h2o + 2-decaprenyl-6-methoxy-1,4-benzoquinone  (mitochondrion)
   Genes: Coq6

13. Ubiquinone biosynthesis methyltransferase COQ5 (COQ5m)
   s-adenosyl-l-methionine + 2-decaprenyl-6-methoxy-1,4-benzoquinone → H+ + s-adenosyl-l-homocysteine + 2-decaprenyl-3-methyl-6-methoxy-1,4-benzoquinone  (mitochondrion)
   Genes: Coq5

14. Ubiquinone biosynthesis COQ7 (COQ7m)
   H+ + o2 + NADPH + 2-decaprenyl-3-methyl-6-methoxy-1,4-benzoquinone → h2o + NADP+ + 2-decaprenyl-3-methyl-5-hydroxy-6-methoxy-1,4-benzoquinone  (mitochondrion)
   Genes: Coq7

15. methyltransferase COQ3 (COQ3m)
   s-adenosyl-l-methionine + 2-decaprenyl-3-methyl-5-hydroxy-6-methoxy-1,4-benzoquinone → H+ + ubiquinone-10 + s-adenosyl-l-homocysteine  (mitochondrion)
   Genes: Coq3

16. HMR 6907 (HMR_6907)
   3 H+ + o2 + NADPH + 2-decaprenyl-6-methoxyphenol → h2o + NADP+ + 2-methoxy-6-all trans-decaprenyl-2-methoxy-1,4-benzoquinol  (mitochondrion)
   Genes: Coq6

17. 2-Methoxy-6-Polyprenyl-1, 4-Benzoquinol Methylase (HMR_6908)
   s-adenosyl-l-methionine + 2-methoxy-6-all trans-decaprenyl-2-methoxy-1,4-benzoquinol → H+ + s-adenosyl-l-homocysteine + 6-methoxy-3-methyl-2-all-trans-decaprenyl-1,4-benzoquinol  (mitochondrion)
   Genes: Coq5

18. HMR 6909 (HMR_6909)
   H+ + o2 + NADPH + 6-methoxy-3-methyl-2-all-trans-decaprenyl-1,4-benzoquinol → h2o + NADP+ + 3-demethylubiquinol-10  (mitochondrion)
   Genes: Coq7

19. 3-Demethylubiquinol 3-O-Methyltransferase (HMR_6910)
   s-adenosyl-l-methionine + 3-demethylubiquinol-10 → 3 H+ + ubiquinol-10 + s-adenosyl-l-homocysteine  (mitochondrion)
   Genes: Coq3

20. Hydroxylation of 3-Decaprenyl-4-hydroxybenzoate (NADPH) (3DPHBH2)
   H+ + o2 + NADPH + 3-decaprenyl-4-hydroxybenzoate → h2o + NADP+ + 3-decaprenyl-4,5-dihdydroxybenzoate  (mitochondrion)
   Genes: Coq6

Genes: Sqor, Mdh2, Coq6, Coq3, Coq5, Coq7, Coq2